# De Novo Triacylglycerol Biosynthesis TG(15:0/20:4(8Z,11Z,14Z,17Z)/20:4(8Z,11Z,14Z,17Z)) (SMP0017532, PW018407)

Organism: Homo sapiens
Category: Metabolite Pathway / Metabolic

## Description
A triglyceride (TG, triacylglycerol, TAG, or triacylglyceride) is an ester derived from glycerol and three fatty acids. Triglycerides are the main constituents of body fat in humans and other animals, as well as vegetable fat. They are also present in the blood to enable the bidirectional transference of adipose fat and blood glucose from the liver, and are a major component of human skin oils. (Wikipedia) De novo biosynthesis of triglycerides is also known as the phosphatidic acid pathway, and it is mainly associated with the liver and adipose tissue. All membrane-localized enzymes are coloured dark green in the image. First, dihydroxyacetone phosphate (or glycerone phosphate) from glycolysis is used by the cytosolic enzyme glycerol-3-phosphate dehydrogenase [NAD(+)] to synthesize sn-glycerol 3-phosphate. Second, the mitochondrial outer membrane enzyme glycerol-3-phosphate acyltransferase esterifies an acyl-group to the sn-1 position of sn-glycerol 3-phosphate to form 1-acyl-sn-glycerol 3-phosphate (lysophosphatidic acid or LPA). The next three steps are localized to the endoplasmic reticulum membrane. The enzyme 1-acyl-sn-glycerol-3-phosphate acyltransferase converts LPA into phosphatidic acid (1,2-diacyl-sn-glycerol 3-phosphate) by esterifying an acyl-group to the sn-2 position of the glycerol backbone. Next, magnesium-dependent phosphatidate phosphatase catalyzes the conversion of phosphatidic acid into diacylglycerol. Last, the enzyme diacylglycerol O-acyltransferase synthesizes triacylglycerol from diacylglycerol and a fatty acyl-CoA.

## Proteins
Glycerol-3-phosphate acyltransferase 1, mitochondrial (GPAM, Q9HCL2); Glycerol-3-phosphate dehydrogenase [NAD(+)], cytoplasmic (GPD1, P21695); 1-acyl-sn-glycerol-3-phosphate acyltransferase alpha (AGPAT1, Q99943); Diacylglycerol O-acyltransferase 1 (DGAT1, O75907); Phosphatidate phosphatase LPIN1 (LPIN1, Q14693)

## Metabolites
Coenzyme A; DG(15:0/20:4(8Z,11Z,14Z,17Z)/0:0); Dihydroxyacetone phosphate; Eicosatetraenoyl-CoA; Glycerol 3-phosphate; Hydrogen Ion; LPA(15:0/0:0); NAD; NADH; PA(15:0/20:4(8Z,11Z,14Z,17Z)); Pentadecanoyl-CoA; Phosphate; TG(15:0/20:4(8Z,11Z,14Z,17Z)/20:4(8Z,11Z,14Z,17Z)); Water

## Reactions
1. NADH + Dihydroxyacetone phosphate + Hydrogen Ion => NAD + Glycerol 3-phosphate; enzyme: Glycerol-3-phosphate dehydrogenase [NAD(+)], cytoplasmic (GPD1)
2. Pentadecanoyl-CoA + Glycerol 3-phosphate => Coenzyme A + LPA(15:0/0:0); enzyme: Glycerol-3-phosphate acyltransferase 1, mitochondrial (GPAM)
3. LPA(15:0/0:0) + Eicosatetraenoyl-CoA => Coenzyme A + PA(15:0/20:4(8Z,11Z,14Z,17Z)); enzyme: 1-acyl-sn-glycerol-3-phosphate acyltransferase alpha (AGPAT1)
4. Water + PA(15:0/20:4(8Z,11Z,14Z,17Z)) => DG(15:0/20:4(8Z,11Z,14Z,17Z)/0:0) + Phosphate; enzyme: Phosphatidate phosphatase LPIN1 (LPIN1)
5. DG(15:0/20:4(8Z,11Z,14Z,17Z)/0:0) + Eicosatetraenoyl-CoA => Coenzyme A + TG(15:0/20:4(8Z,11Z,14Z,17Z)/20:4(8Z,11Z,14Z,17Z)); enzyme: Diacylglycerol O-acyltransferase 1 (DGAT1)

## Linked pathways
Glycolysis via Dihydroxyacetone phosphate

## References
PMID 18238778, PMID 21873652, PMID 16214399, PMID 8944226, PMID 24549054, PMID 7772607, PMID 14702039, PMID 17974005